# Biosynthesis of secondary metabolites - Candidatus Methanosuratincola verstraetei
KEGG pathway mvj01110
Organism: Candidatus Methanosuratincola verstraetei (Prokaryotes > Archaea > Thermoproteota > Methanosuratincola)
Derived from the reference map by orthology, which does not show that the pathway is active here.
Only part of this genome's gene assignments is listed here.
Class: Pathway map

Shikimate pathway, phosphoenolpyruvate + erythrose-4P => chorismate (module M00022, complete in this genome):
Step 1: Phosphoenolpyruvate + D-Erythrose 4-phosphate <=> 2-Dehydro-3-deoxy-D-arabino-heptonate 7-phosphate. Phosphoenolpyruvate + D-Erythrose 4-phosphate + H2O <=> 2-Dehydro-3-deoxy-D-arabino-heptonate 7-phosphate + Orthophosphate (R01826, EC 2.5.1.54). Catalysed by 3-deoxy-7-phosphoheptulonate synthase: aroF (ACO0C9_03890).
Step 2: 2-Dehydro-3-deoxy-D-arabino-heptonate 7-phosphate <=> 3-Dehydroquinate. 2-Dehydro-3-deoxy-D-arabino-heptonate 7-phosphate <=> 3-Dehydroquinate + Orthophosphate (R03083, EC 4.2.3.4). Catalysed by 3-dehydroquinate synthase: aroB (ACO0C9_03895).
Step 3: 3-Dehydroquinate <=> 3-Dehydroshikimate. Reaction R03084.
Step 4: 3-Dehydroshikimate <=> Shikimate. Reaction R02413.
Step 5: Shikimate <=> Shikimate 3-phosphate. Reaction R02412.
Step 6: Shikimate 3-phosphate <=> 5-O-(1-Carboxyvinyl)-3-phosphoshikimate. Phosphoenolpyruvate + Shikimate 3-phosphate <=> Orthophosphate + 5-O-(1-Carboxyvinyl)-3-phosphoshikimate (R03460, EC 2.5.1.19). Catalysed by 3-phosphoshikimate 1-carboxyvinyltransferase: aroA (ACO0C9_03915).
Step 7: 5-O-(1-Carboxyvinyl)-3-phosphoshikimate <=> Chorismate. 5-O-(1-Carboxyvinyl)-3-phosphoshikimate <=> Chorismate + Orthophosphate (R01714, EC 4.2.3.5). Catalysed by chorismate synthase: aroC (ACO0C9_03920).

Valine/isoleucine biosynthesis, pyruvate => valine / 2-oxobutanoate => isoleucine (module M00019, partly present):
Step 1: Pyruvate <=> (S)-2-Acetolactate. (S)-2-Acetolactate + CO2 <=> 2 Pyruvate (R00226, EC 2.2.1.6). Catalysed by acetolactate synthase I/II/III large subunit: ilvB (ACO0C9_07580); acetolactate synthase I/III small subunit: ilvN (ACO0C9_07585).
Step 2: (S)-2-Acetolactate <=> 3-Hydroxy-3-methyl-2-oxobutanoic acid (R05071, EC 1.1.1.86). Catalysed by ketol-acid reductoisomerase: ilvC (ACO0C9_07595).
Step 3: 3-Hydroxy-3-methyl-2-oxobutanoic acid <=> (R)-2,3-Dihydroxy-3-methylbutanoate. (R)-2,3-Dihydroxy-3-methylbutanoate + NADP+ <=> 3-Hydroxy-3-methyl-2-oxobutanoic acid + NADPH + H+ (R04440, EC 1.1.1.86). Catalysed by ketol-acid reductoisomerase: ilvC.
- Alternative to steps 2-3: (S)-2-Acetolactate => (R)-2,3-Dihydroxy-3-methylbutanoate. (R)-2,3-Dihydroxy-3-methylbutanoate + NADP+ <=> (S)-2-Acetolactate + NADPH + H+ (R04439, EC 1.1.1.86). Catalysed by ketol-acid reductoisomerase: ilvC.
Step 4: (R)-2,3-Dihydroxy-3-methylbutanoate <=> 3-Methyl-2-oxobutanoic acid. (R)-2,3-Dihydroxy-3-methylbutanoate <=> 3-Methyl-2-oxobutanoic acid + H2O (R04441, EC 4.2.1.9). Catalysed by dihydroxy-acid dehydratase: ilvD (ACO0C9_00210).
Step 5: 3-Methyl-2-oxobutanoic acid <=> L-Valine. Reaction R01214.
Step 6: New starting compound: 2-Oxobutanoate <=> (S)-2-Aceto-2-hydroxybutanoate. Pyruvate + 2-Oxobutanoate <=> (S)-2-Aceto-2-hydroxybutanoate + CO2 (R08648, EC 2.2.1.6). Catalysed by acetolactate synthase I/II/III large subunit: ilvB; acetolactate synthase I/III small subunit: ilvN.
Step 7: (S)-2-Aceto-2-hydroxybutanoate <=> (R)-3-Hydroxy-3-methyl-2-oxopentanoate (R05069, EC 1.1.1.86). Catalysed by ketol-acid reductoisomerase: ilvC.
Step 8: (R)-3-Hydroxy-3-methyl-2-oxopentanoate <=> (R)-2,3-Dihydroxy-3-methylpentanoate. (R)-2,3-Dihydroxy-3-methylpentanoate + NADP+ <=> (R)-3-Hydroxy-3-methyl-2-oxopentanoate + NADPH + H+ (R05068, EC 1.1.1.86). Catalysed by ketol-acid reductoisomerase: ilvC.
Step 9: (R)-2,3-Dihydroxy-3-methylpentanoate <=> (S)-3-Methyl-2-oxopentanoic acid. (R)-2,3-Dihydroxy-3-methylpentanoate <=> (S)-3-Methyl-2-oxopentanoic acid + H2O (R05070, EC 4.2.1.9). Catalysed by dihydroxy-acid dehydratase: ilvD.
Step 10: (S)-3-Methyl-2-oxopentanoic acid <=> L-Isoleucine. Reaction R02199.

Histidine biosynthesis, PRPP => histidine (module M00026, partly present):
Step 1: 5-Phospho-alpha-D-ribose 1-diphosphate <=> 1-(5-Phospho-D-ribosyl)-ATP. 1-(5-Phospho-D-ribosyl)-ATP + Diphosphate <=> ATP + 5-Phospho-alpha-D-ribose 1-diphosphate (R01071, EC 2.4.2.17). Catalysed by ATP phosphoribosyltransferase: hisG (ACO0C9_00515).
Step 2: 1-(5-Phospho-D-ribosyl)-ATP <=> Phosphoribosyl-AMP. 1-(5-Phospho-D-ribosyl)-ATP + H2O <=> Phosphoribosyl-AMP + Diphosphate (R04035, EC 3.6.1.31). Catalysed by phosphoribosyl-AMP cyclohydrolase / phosphoribosyl-ATP pyrophosphohydrolase: hisIE (ACO0C9_00550).
Step 3: Phosphoribosyl-AMP <=> 5-(5-Phospho-D-ribosylaminoformimino)-1-(5-phosphoribosyl)-imidazole-4-carboxamide. Phosphoribosyl-AMP + H2O <=> 5-(5-Phospho-D-ribosylaminoformimino)-1-(5-phosphoribosyl)-imidazole-4-carboxamide (R04037, EC 3.5.4.19). Catalysed by phosphoribosyl-AMP cyclohydrolase / phosphoribosyl-ATP pyrophosphohydrolase: hisIE.
Step 4: 5-(5-Phospho-D-ribosylaminoformimino)-1-(5-phosphoribosyl)-imidazole-4-carboxamide <=> N-(5'-Phospho-D-1'-ribulosylformimino)-5-amino-1-(5''-phospho-D-ribosyl)-4-imidazolecarboxamide (R04640, EC 5.3.1.16). Catalysed by phosphoribosylformimino-5-aminoimidazole carboxamide ribotide isomerase: hisA (ACO0C9_00540).
Step 5: N-(5'-Phospho-D-1'-ribulosylformimino)-5-amino-1-(5''-phospho-D-ribosyl)-4-imidazolecarboxamide <=> D-erythro-1-(Imidazol-4-yl)glycerol 3-phosphate. N-(5'-Phospho-D-1'-ribulosylformimino)-5-amino-1-(5''-phospho-D-ribosyl)-4-imidazolecarboxamide + L-Glutamine <=> D-erythro-1-(Imidazol-4-yl)glycerol 3-phosphate + 1-(5'-Phosphoribosyl)-5-amino-4-imidazolecarboxamide + L-Glutamate (R04558, EC 4.3.2.10). Catalysed by imidazole glycerol-phosphate synthase subunit HisF: hisF (ACO0C9_00545); imidazole glycerol-phosphate synthase subunit HisH: hisH (ACO0C9_00535).
Step 6: D-erythro-1-(Imidazol-4-yl)glycerol 3-phosphate <=> 3-(Imidazol-4-yl)-2-oxopropyl phosphate. Reaction R03457.
Step 7: 3-(Imidazol-4-yl)-2-oxopropyl phosphate <=> L-Histidinol phosphate. L-Histidinol phosphate + 2-Oxoglutarate <=> 3-(Imidazol-4-yl)-2-oxopropyl phosphate + L-Glutamate (R03243, EC 2.6.1.9). Catalysed by histidinol-phosphate aminotransferase: hisC (ACO0C9_00525).
Step 8: L-Histidinol phosphate <=> L-Histidinol. Reaction R03013.
Step 9: L-Histidinol <=> L-Histidinal. L-Histidinol + NAD+ <=> L-Histidinal + NADH + H+ (R03012, EC 1.1.1.23). Catalysed by histidinol dehydrogenase: hisD (ACO0C9_00520).
Step 10: L-Histidinal <=> L-Histidine. L-Histidinal + H2O + NAD+ <=> L-Histidine + NADH + H+ (R01163, EC 1.1.1.23). Catalysed by histidinol dehydrogenase: hisD.

Siroheme biosynthesis, glutamyl-tRNA => siroheme (module M00846, partly present):
Step 1: L-Glutamyl-tRNA(Glu) <=> (S)-4-Amino-5-oxopentanoate. L-Glutamyl-tRNA(Glu) + NADPH + H+ <=> (S)-4-Amino-5-oxopentanoate + tRNA(Glu) + NADP+ (R04109, EC 1.2.1.70). Catalysed by glutamyl-tRNA reductase: hemA (ACO0C9_00930).
Step 2: (S)-4-Amino-5-oxopentanoate <=> 5-Aminolevulinate. 5-Aminolevulinate <=> (S)-4-Amino-5-oxopentanoate (R02272, EC 5.4.3.8). Catalysed by glutamate-1-semialdehyde 2,1-aminomutase: hemL (ACO0C9_00920).
Step 3: 5-Aminolevulinate <=> Porphobilinogen. 2 5-Aminolevulinate <=> Porphobilinogen + 2 H2O (R00036, EC 4.2.1.24). Catalysed by porphobilinogen synthase: hemB (ACO0C9_00925).
Step 4: Porphobilinogen <=> Hydroxymethylbilane. 4 Porphobilinogen + H2O <=> Hydroxymethylbilane + 4 Ammonia (R00084, EC 2.5.1.61). Catalysed by hydroxymethylbilane synthase: hemC (ACO0C9_00915).
Step 5: Hydroxymethylbilane <=> Uroporphyrinogen III. Reaction R03165.
Step 6: Uroporphyrinogen III <=> Precorrin 2. 2 S-Adenosyl-L-methionine + Uroporphyrinogen III <=> 2 S-Adenosyl-L-homocysteine + Precorrin 2 (R03194, EC 2.1.1.107). Catalysed by uroporphyrin-III C-methyltransferase: cobA (ACO0C9_00910).
Step 7: Precorrin 2 <=> Sirohydrochlorin. Reaction R03947.
Step 8: Sirohydrochlorin <=> Siroheme. Reaction R02864.

Threonine biosynthesis, aspartate => homoserine => threonine (module M00018, partly present):
Step 1: L-Aspartate <=> 4-Phospho-L-aspartate. Reaction R00480.
Step 2: 4-Phospho-L-aspartate <=> L-Aspartate 4-semialdehyde. L-Aspartate 4-semialdehyde + Orthophosphate + NADP+ <=> 4-Phospho-L-aspartate + NADPH + H+ (R02291, EC 1.2.1.11). Catalysed by aspartate-semialdehyde dehydrogenase: asd (ACO0C9_01490).
Step 3: L-Aspartate 4-semialdehyde <=> L-Homoserine. Reaction R01773 or R01775.
Step 4: L-Homoserine <=> O-Phospho-L-homoserine. ATP + L-Homoserine <=> ADP + O-Phospho-L-homoserine (R01771, EC 2.7.1.39). Catalysed by homoserine kinase: ACO0C9_07385.
Step 5: O-Phospho-L-homoserine <=> L-Threonine. O-Phospho-L-homoserine + H2O <=> L-Threonine + Orthophosphate (R01466, EC 4.2.3.1). Catalysed by threonine synthase: thrC (ACO0C9_07380).

Ornithine-ammonia cycle (module M00978, partly present):
Step 1: Ammonia <=> L-Glutamine. Reaction R00253.
Step 2: L-Glutamine <=> Carbamoyl phosphate. 2 ATP + L-Glutamine + HCO3- + H2O <=> 2 ADP + Orthophosphate + L-Glutamate + Carbamoyl phosphate (R00575, EC 6.3.5.5). Catalysed by carbamoyl-phosphate synthase large subunit: carB (ACO0C9_03870); carbamoyl-phosphate synthase small subunit: carA (ACO0C9_03865).
Step 3: Carbamoyl phosphate <=> L-Citrulline. Carbamoyl phosphate + L-Ornithine <=> Orthophosphate + L-Citrulline (R01398, EC 2.1.3.3). Catalysed by ornithine carbamoyltransferase: argF (ACO0C9_02755).
Step 4: L-Citrulline <=> N-(L-Arginino)succinate. Reaction R01954.
Step 5: N-(L-Arginino)succinate <=> L-Arginine. N-(L-Arginino)succinate <=> Fumarate + L-Arginine (R01086, EC 4.3.2.1). Catalysed by argininosuccinate lyase: argH (ACO0C9_05205).
Step 6: L-Arginine <=> CO2 + Ammonia. Reaction R13308.

Further reactions:
- (R)-Mevalonate <=> (R)-5-Phosphomevalonate. ATP + (R)-Mevalonate <=> ADP + (R)-5-Phosphomevalonate (R02245, EC 2.7.1.36). Catalysed by mevalonate kinase: mvk (ACO0C9_01175).
- Isopentenyl phosphate <=> Isopentenyl diphosphate. ATP + Isopentenyl phosphate <=> ADP + Isopentenyl diphosphate (R10093, EC 2.7.4.26). Catalysed by isopentenyl phosphate kinase: ACO0C9_03100.
- Isopentenyl diphosphate <=> Dimethylallyl diphosphate (R01123, EC 5.3.3.2). Catalysed by isopentenyl-diphosphate Delta-isomerase: fni (ACO0C9_03095).
- Glyoxylate + L-Glutamate <=> 2-Oxoglutarate + Glycine. Glycine + 2-Oxoglutarate <=> Glyoxylate + L-Glutamate (R00372, EC 2.6.1.-). Catalysed by 2-aminoadipate transaminase: ACO0C9_00990.
- Glycine <=> L-Serine. 5,10-Methylenetetrahydrofolate + Glycine + H2O <=> Tetrahydrofolate + L-Serine (R00945, EC 2.1.2.1). Catalysed by glycine hydroxymethyltransferase: glyA (ACO0C9_04395), glyA (ACO0C9_06250).
- Glycine <=> Ammonia. Glycine + Tetrahydrofolate + NAD+ <=> 5,10-Methylenetetrahydrofolate + Ammonia + CO2 + NADH + H+ (R01221, EC 1.4.1.27). Catalysed by glycine cleavage system P protein (glycine dehydrogenase) subunit 1: gcvPA (ACO0C9_04860); glycine cleavage system T protein (aminomethyltransferase): gcvT (ACO0C9_01205); glycine cleavage system H protein: gcvH (ACO0C9_05230).
- Indoleglycerol phosphate <=> Indole. Indoleglycerol phosphate <=> Indole + D-Glyceraldehyde 3-phosphate (R02340, EC 4.2.1.20). Catalysed by tryptophan synthase beta chain: ACO0C9_07105.
- Amylose <=> Starch (R02110, EC 2.4.1.18). Catalysed by 1,4-alpha-glucan branching enzyme: glgB (ACO0C9_02505).
- Indoleglycerol phosphate <=> L-Tryptophan. L-Serine + Indoleglycerol phosphate <=> L-Tryptophan + D-Glyceraldehyde 3-phosphate + H2O (R02722, EC 4.2.1.20). Catalysed by tryptophan synthase beta chain: ACO0C9_07105.
- D-Glucose 1-phosphate <=> dTDP-glucose. dTTP + D-Glucose 1-phosphate <=> Diphosphate + dTDP-glucose (R02328, EC 2.7.7.24). Catalysed by UDP-N-acetylglucosamine diphosphorylase / glucose-1-phosphate thymidylyltransferase / UDP-N-acetylgalactosamine diphosphorylase / glucosamine-1-phosphate N-acetyltransferase / galactosamine-1-phosphate N-acetyltransferase: glmU (ACO0C9_02970).
- dTDP-4-dehydro-beta-L-rhamnose <=> dTDP-L-rhamnose. dTDP-L-rhamnose + NADP+ <=> dTDP-4-dehydro-beta-L-rhamnose + NADPH + H+ (R02777, EC 1.1.1.133). Catalysed by dTDP-4-dehydrorhamnose reductase: rfbD (ACO0C9_03495).
- Chorismate <=> Prephenate (R01715, EC 5.4.99.5). Catalysed by chorismate mutase / prephenate dehydratase: pheA (ACO0C9_03925).
- Prephenate <=> Phenylpyruvate. Prephenate <=> Phenylpyruvate + H2O + CO2 (R01373, EC 4.2.1.51). Catalysed by chorismate mutase / prephenate dehydratase: pheA.
- Phenylpyruvate <=> L-Phenylalanine. L-Phenylalanine + 2-Oxoglutarate <=> Phenylpyruvate + L-Glutamate (R00694, EC 2.6.1.9). Catalysed by histidinol-phosphate aminotransferase: hisC.
- L-Arogenate <=> L-Phenylalanine. L-Arogenate <=> L-Phenylalanine + H2O + CO2 (R00691, EC 4.2.1.51). Catalysed by chorismate mutase / prephenate dehydratase: pheA.
- Acetate <=> Acetyl-CoA. ATP + Acetate + CoA <=> AMP + Diphosphate + Acetyl-CoA (R00235, EC 6.2.1.1). Catalysed by acetyl-CoA synthetase: acs (ACO0C9_00785).
- Pyruvate <=> Acetyl-CoA. 2 Reduced ferredoxin + Acetyl-CoA + CO2 + 2 H+ <=> 2 Oxidized ferredoxin + Pyruvate + CoA (R01196, EC 1.2.7.1, 1.2.7.11). Catalysed by pyruvate ferredoxin oxidoreductase beta subunit: ACO0C9_05940; pyruvate ferredoxin oxidoreductase delta subunit: ACO0C9_05950; 2-oxoglutarate/2-oxoacid ferredoxin oxidoreductase subunit alpha: ACO0C9_01380; 2-oxoisovalerate/pyruvate ferredoxin oxidoreductase gamma subunit: ACO0C9_06950.
- L-Tyrosine <=> 3-(4-Hydroxyphenyl)pyruvate. L-Tyrosine + 2-Oxoglutarate <=> 3-(4-Hydroxyphenyl)pyruvate + L-Glutamate (R00734, EC 2.6.1.9). Catalysed by histidinol-phosphate aminotransferase: hisC.
- 2-Oxoglutarate <=> Succinyl-CoA. 2 Reduced ferredoxin + Succinyl-CoA + CO2 + 2 H+ <=> 2 Oxidized ferredoxin + 2-Oxoglutarate + CoA (R01197, EC 1.2.7.11, 1.2.7.3). Catalysed by 2-oxoglutarate/2-oxoacid ferredoxin oxidoreductase subunit alpha: ACO0C9_01380.
- L-Glutamate <=> L-Glutamyl 5-phosphate. ATP + L-Glutamate <=> ADP + L-Glutamyl 5-phosphate (R00239, EC 2.7.2.11). Catalysed by glutamate 5-kinase: proB (ACO0C9_04540).
- 3-Phospho-D-glycerate <=> 3-Phosphonooxypyruvate. 3-Phospho-D-glycerate + NAD+ <=> 3-Phosphonooxypyruvate + NADH + H+ (R01513, EC 1.1.1.95). Catalysed by D-3-phosphoglycerate dehydrogenase / 2-oxoglutarate reductase: ACO0C9_02950.
- L-Serine <=> O-Phospho-L-serine. O-Phospho-L-serine + H2O <=> L-Serine + Orthophosphate (R00582, EC 3.1.3.3). Catalysed by phosphoserine phosphatase: serB (ACO0C9_02060).
- 2-Phospho-D-glycerate <=> Phosphoenolpyruvate. 2-Phospho-D-glycerate <=> Phosphoenolpyruvate + H2O (R00658, EC 4.2.1.11). Catalysed by enolase 1/2/3: eno (ACO0C9_06045).
- 2-Phospho-D-glycerate <=> 3-Phospho-D-glycerate (R01518, EC 5.4.2.12). Catalysed by 2,3-bisphosphoglycerate-independent phosphoglycerate mutase: apgM (ACO0C9_00060), apgM (ACO0C9_08090).
- Ammonia <=> L-Glutamine. L-Glutamine + H2O <=> L-Glutamate + Ammonia (R00256, EC 3.5.1.2, 6.3.5.5). Catalysed by carbamoyl-phosphate synthase large subunit: carB; carbamoyl-phosphate synthase small subunit: carA; phosphoribosylformylglycinamidine synthase subunit PurQ / glutaminase: purQ (ACO0C9_00970).
- L-Proline <=> (S)-1-Pyrroline-5-carboxylate. L-Proline + NAD+ <=> (S)-1-Pyrroline-5-carboxylate + NADH + H+ (R01248, EC 1.5.1.2). Catalysed by pyrroline-5-carboxylate reductase: proC (ACO0C9_04550).
- L-Proline <=> (S)-1-Pyrroline-5-carboxylate. L-Proline + NADP+ <=> (S)-1-Pyrroline-5-carboxylate + NADPH + H+ (R01251, EC 1.5.1.2). Catalysed by pyrroline-5-carboxylate reductase: proC.
- ADP <=> ATP. ATP + NDP <=> ADP + Nucleoside triphosphate (R00331, EC 2.7.4.6). Catalysed by nucleoside-diphosphate kinase: ndk (ACO0C9_03065).
- S-Adenosylmethioninamine + Putrescine <=> Spermidine. S-Adenosylmethioninamine + Putrescine <=> 5'-Methylthioadenosine + Spermidine (R01920, EC 2.5.1.16). Catalysed by spermidine synthase: speE (ACO0C9_05500).
- D-Fructose 1,6-bisphosphate <=> Glycerone phosphate + D-Glyceraldehyde 3-phosphate (R01068, EC 4.1.2.13). Catalysed by fructose 1,6-bisphosphate aldolase/phosphatase: fbp (ACO0C9_00225).
- D-Glyceraldehyde 3-phosphate <=> Glycerone phosphate (R01015, EC 5.3.1.1). Catalysed by triosephosphate isomerase (TIM): tpiA (ACO0C9_07085).
- D-Glyceraldehyde 3-phosphate <=> 3-Phospho-D-glyceroyl phosphate. D-Glyceraldehyde 3-phosphate + Orthophosphate + NAD+ <=> 3-Phospho-D-glyceroyl phosphate + NADH + H+ (R01061, EC 1.2.1.59). Catalysed by glyceraldehyde-3-phosphate dehydrogenase (NAD(P)+) (phosphorylating): ACO0C9_06810.
- D-Glyceraldehyde 3-phosphate <=> 3-Phospho-D-glyceroyl phosphate. D-Glyceraldehyde 3-phosphate + Orthophosphate + NADP+ <=> 3-Phospho-D-glyceroyl phosphate + NADPH + H+ (R01063, EC 1.2.1.59). Catalysed by glyceraldehyde-3-phosphate dehydrogenase (NAD(P)+) (phosphorylating): ACO0C9_06810.
- D-Ribose 5-phosphate <=> D-Ribulose 5-phosphate (R01056, EC 5.3.1.6). Catalysed by ribose 5-phosphate isomerase A: rpiA (ACO0C9_05655).
- D-Fructose 6-phosphate <=> D-Fructose 1,6-bisphosphate. D-Fructose 1,6-bisphosphate + H2O <=> D-Fructose 6-phosphate + Orthophosphate (R00762, EC 3.1.3.11). Catalysed by fructose 1,6-bisphosphate aldolase/phosphatase: fbp.
- L-2-Aminoadipate <=> 2-Oxoadipate. L-2-Aminoadipate + 2-Oxoglutarate <=> 2-Oxoadipate + L-Glutamate (R01939, EC 2.6.1.39). Catalysed by 2-aminoadipate transaminase: ACO0C9_00990.
- Sirohydrochlorin <=> Nickel-sirohydrochlorin. Sirohydrochlorin + Nickel(2+) <=> Nickel-sirohydrochlorin + 2 H+ (R11626, EC 4.99.1.11). Catalysed by sirohydrochlorin cobalto/nickelchelatase: cfbA (ACO0C9_00900).
- Indole <=> L-Tryptophan. L-Serine + Indole <=> L-Tryptophan + H2O (R00674, EC 4.2.1.20). Catalysed by tryptophan synthase beta chain: ACO0C9_07105.
- S-Adenosyl-L-methionine <=> S-Adenosylmethioninamine. S-Adenosyl-L-methionine + H+ <=> S-Adenosylmethioninamine + CO2 (R00178, EC 4.1.1.50). Catalysed by S-adenosylmethionine decarboxylase: speD (ACO0C9_02360), speD (ACO0C9_05505).
- Agmatine <=> Putrescine. Agmatine + H2O <=> Putrescine + Urea (R01157, EC 3.5.3.11). Catalysed by agmatinase: speB (ACO0C9_07205).
- Starch <=> D-Glucose 1-phosphate. Starch + Orthophosphate <=> Amylose + D-Glucose 1-phosphate (R02111, EC 2.4.1.1). Catalysed by glycogen phosphorylase: glgP (ACO0C9_02050); 4-alpha-glucanotransferase: malQ (ACO0C9_02500).
- 5-Phosphoribosylamine <=> 5'-Phosphoribosylglycinamide. ATP + 5-Phosphoribosylamine + Glycine <=> ADP + Orthophosphate + 5'-Phosphoribosylglycinamide (R04144, EC 6.3.4.13). Catalysed by phosphoribosylamine---glycine ligase: purD (ACO0C9_00945).
- 5'-Phosphoribosyl-N-formylglycinamide <=> 2-(Formamido)-N1-(5'-phosphoribosyl)acetamidine. ATP + 5'-Phosphoribosyl-N-formylglycinamide + L-Glutamine + H2O <=> ADP + Orthophosphate + 2-(Formamido)-N1-(5'-phosphoribosyl)acetamidine + L-Glutamate (R04463, EC 6.3.5.3). Catalysed by phosphoribosylformylglycinamidine synthase subunit PurS: purS (ACO0C9_00960); phosphoribosylformylglycinamidine synthase subunit PurQ / glutaminase: purQ.
- 5-Carboxyamino-1-(5-phospho-D-ribosyl)imidazole <=> 1-(5-Phospho-D-ribosyl)-5-amino-4-imidazolecarboxylate (R07405, EC 5.4.99.18). Catalysed by 5-(carboxyamino)imidazole ribonucleotide mutase: purE (ACO0C9_00955).
- 1-(5'-Phosphoribosyl)-5-amino-4-(N-succinocarboxamide)-imidazole <=> 1-(5'-Phosphoribosyl)-5-amino-4-imidazolecarboxamide. 1-(5'-Phosphoribosyl)-5-amino-4-(N-succinocarboxamide)-imidazole <=> Fumarate + 1-(5'-Phosphoribosyl)-5-amino-4-imidazolecarboxamide (R04559, EC 4.3.2.2). Catalysed by adenylosuccinate lyase: purB (ACO0C9_01140).
- alpha,alpha'-Trehalose 6-phosphate <=> alpha,alpha-Trehalose. alpha,alpha'-Trehalose 6-phosphate + H2O <=> alpha,alpha-Trehalose + Orthophosphate (R02778, EC 3.1.3.12). Catalysed by trehalose 6-phosphate phosphatase: otsB (ACO0C9_02815).

Other genes on the map:
- argC (ACO0C9_07305): [amino group carrier protein]-6-phospho-L-2-aminoadipate/5-phospho-L-glutamate reductase [K05829; EC 1.2.1.103, 1.2.1.106]

Modules complete in this genome:
- Shikimate pathway, phosphoenolpyruvate + erythrose-4P => chorismate (M00022)
- C5 isoprenoid biosynthesis, mevalonate pathway, archaea (M00849)
